Pantothenate and CoA biosynthesis in Ralstonia metallidurans (strain CH34 / ATCC 43123 / DSM 2839)
Subsystem of Path2Models BMID000000140463, a genome-scale metabolic model of Ralstonia metallidurans (strain CH34 / ATCC 43123 / DSM 2839). It holds 23 reactions and 49 genes.
The model assigns no subsystems; reactions are grouped by the KEGG pathway of their KEGG reaction, so a group may be only a fragment of its pathway. Arrows are two-way because the pipeline did not curate directions.

reaction | equation | compartment | EC | gene rule | PMID
pyruvate:pyruvate acetaldehydetransferase (decarboxylating) | H(+) + 2 pyruvate ⇌ CO(2) + 2-acetyllactate | intracellular | 2.2.1.6, 4.1.3.18 | Rmet_0911 or Rmet_0912 or Rmet_1620 or Rmet_1636 or Rmet_1895 or Rmet_3896 or Rmet_4360 or Rmet_5039 or MetaCyc_GJ5G_5529_MONOMER or MetaCyc_GJ5G_952_MONOMER or MetaCyc_GJ5G_953_MONOMER or MetaCyc_GJ5G_1690_MONOMER or MetaCyc_GJ5G_1706_MONOMER | -
2,3-Dihydroxy-3-methylbutanoate:NADP+ oxidoreductase (isomerizing) | H(+) + 2-acetyllactate + NADPH ⇌ NADP(+) + 2,3-dihydroxy-3-methylbutanoate | intracellular | 1.1.1.86 | Rmet_0913 or MetaCyc_GJ5G_954_MONOMER | -
2,3-Dihydroxy-3-methylbutanoate hydro-lyase | 2,3-dihydroxy-3-methylbutanoate ⇌ H2O + 3-methyl-2-oxobutanoate | intracellular | 4.2.1.9 | Rmet_2804 or Rmet_4585 or Rmet_5271 or MetaCyc_GJ5G_5045_MONOMER or MetaCyc_GJ5G_5767_MONOMER or MetaCyc_GJ5G_2994_MONOMER | -
L-Valine:2-oxoglutarate aminotransferase | 3-methyl-2-oxobutanoate + L-glutamate ⇌ L-valine zwitterion + 2-oxoglutarate | intracellular | 2.6.1.42, 2.6.1.6 | Rmet_0493 or Rmet_1967 or MetaCyc_GJ5G_515_MONOMER | -
5,10-Methylenetetrahydrofolate:3-methyl-2-oxobutanoate hydroxymethyltransferase | (6R)-5,10-methylenetetrahydrofolate + H2O + 3-methyl-2-oxobutanoate ⇌ (6S)-5,6,7,8-tetrahydrofolate + 2-dehydropantoate | intracellular | 2.1.2.11 | Rmet_2917 or MetaCyc_GJ5G_3114_MONOMER | -
(R)-Pantoate:NADP+ 2-oxidoreductase | H(+) + NADPH + 2-dehydropantoate ⇌ NADP(+) + (R)-pantoate | intracellular | 1.1.1.169 | Rmet_4356 or Rmet_5770 or MetaCyc_GJ5G_4799_MONOMER or MetaCyc_GJ5G_6311_MONOMER | -
5,6-Dihydrouracil:NADP+ oxidoreductase | H(+) + uracil + NADPH ⇌ NADP(+) + 5,6-dihydrouracil | intracellular | 1.3.1.1, 1.3.1.2 | - | -
5,6-Dihydrouracil amidohydrolase | H2O + 5,6-dihydrouracil ⇌ H(+) + N-carbamoyl-beta-alaninate | intracellular | 3.5.2.2 | Rmet_3886 or MetaCyc_GJ5G_4296_MONOMER | -
N-Carbamoyl-beta-alanine amidohydrolase | 2 H(+) + H2O + N-carbamoyl-beta-alaninate ⇌ CO(2) + beta-alanine zwitterion + NH4(+) | intracellular | 3.5.1.6 | - | -
(R)-Pantoate:beta-alanine ligase (AMP-forming) | H(+) + diphosphate(3-) + AMP + (R)-pantothenate ⇌ beta-alanine zwitterion + ATP + (R)-pantoate | intracellular | 6.3.2.1 | Rmet_2774 or MetaCyc_GJ5G_2963_MONOMER | -
L-aspartate 1-carboxy-lyase (beta-alanine-forming) | H(+) + L-aspartate(1-) ⇌ CO(2) + beta-alanine zwitterion | intracellular | 4.1.1.11, 4.1.1.15 | Rmet_0460 or Rmet_1766 | -
Pantothenate amidohydrolase | H2O + (R)-pantothenate ⇌ beta-alanine zwitterion + (R)-pantoate | intracellular | 3.5.1.22 | Rmet_2774 | -
N-[(R)-4'-Phosphopantothenoyl]-L-cysteine carboxy-lyase | H(+) + N-[(R)-4-phosphonatopantothenoyl]-L-cysteinate ⇌ CO(2) + D-pantetheine 4'-phosphate | intracellular | 4.1.1.36 | Rmet_2887 or MetaCyc_GJ5G_3083_MONOMER | -
ATP:pantothenate 4'-phosphotransferase | H(+) + D-pantetheine 4'-phosphate + ADP ⇌ pantetheine + ATP | intracellular | 2.7.1.33, 2.7.1.34 | Rmet_0074 | -
ATP:pantetheine-4'-phosphate adenylyltransferase | H(+) + ATP + D-pantetheine 4'-phosphate ⇌ diphosphate(3-) + 3'-dephospho-CoA(2-) | intracellular | 2.7.7.3 | Rmet_0285 or MetaCyc_GJ5G_294_MONOMER | -
ATP:dephospho-CoA 3'-phosphotransferase | H(+) + CoA + ADP ⇌ ATP + 3'-dephospho-CoA(2-) | intracellular | 2.7.1.24 | Rmet_3111 or MetaCyc_GJ5G_3319_MONOMER | -
Dephospho-CoA nucleotidohydrolase | H2O + 3'-dephospho-CoA(2-) ⇌ 2 H(+) + AMP + D-pantetheine 4'-phosphate | intracellular | 3.6.1.9 | Rmet_0285 | -
[Acyl-carrier-protein] 4'-pantetheine-phosphohydrolase | H2O + holo-[acyl-carrier protein] ⇌ apo-[acyl-carrier protein] + D-pantetheine 4'-phosphate | intracellular | 3.1.4.14 | MetaCyc_GJ5G_1657_MONOMER | -
CoA:apo-[acyl-carrier-protein] pantetheinephosphotransferase | CoA + apo-[acyl-carrier protein] ⇌ adenosine 3',5'-bisphosphate + holo-[acyl-carrier protein] | intracellular | 2.7.8.-, 2.7.8.7 | Rmet_2414 or Rmet_4393 or MetaCyc_GJ5G_4837_MONOMER or MetaCyc_GJ5G_2567_MONOMER | -
(R)-4'-Phosphopantothenate:L-cysteine ligase | H(+) + diphosphate(3-) + AMP + N-[(R)-4-phosphonatopantothenoyl]-L-cysteinate ⇌ ATP + (R)-4'-phosphopantothenate + L-cysteine zwitterion | intracellular | 6.3.2.5 | Rmet_2887 | -
(R)-4'-Phosphopantothenate:L-cysteine ligase | (R)-4'-phosphopantothenate + L-cysteine zwitterion + CTP(3-) ⇌ H(+) + diphosphate(3-) + CMP + N-[(R)-4-phosphonatopantothenoyl]-L-cysteinate | intracellular | 6.3.2.5 | Rmet_2887 or MetaCyc_GJ5G_3083_MONOMER | -
ATP:pantothenate 4'-phosphotransferase | H(+) + N-[(R)-4-phosphonatopantothenoyl]-L-cysteinate + ADP ⇌ ATP + N-[(R)-pantothenoyl]-L-cysteinate | intracellular | 2.7.1.33 | Rmet_0074 | -
ATP:pantothenate 4'-phosphotransferase | H(+) + (R)-4'-phosphopantothenate + ADP ⇌ ATP + (R)-pantothenate | intracellular | 2.7.1.33 | Rmet_0074 or MetaCyc_GJ5G_76_MONOMER | -